1679444.0 (lanl/friendlyNets): Carbon fixation in photosynthetic organisms
Organism: Neoakkermansia glycaniphila
3 reactions and 2 genes.
The model file names no subsystems; reactions are grouped by the subsystem or pathway that their identifiers have in BiGG, VMH, KEGG or MetaCyc, so a group may be only a fragment of its pathway.

- Sedoheptulose 1,7-bisphosphate ⇌ D-Erythrose4-phosphate + Glycerone-phosphate in the cytosol. Sedoheptulose 1,7-bisphosphate D-glyceraldehyde-3-phosphate-lyase (EC 4.1.2.-, 4.1.2.13), encoded by SEH93185.1.
- D-fructose-6-phosphate + Glyceraldehyde3-phosphate ⇌ D-Xylulose5-phosphate + D-Erythrose4-phosphate in the cytosol. D-Fructose 6-phosphate:D-glyceraldehyde-3-phosphate glycolaldehyde transferase (EC 2.2.1.1), encoded by SEH86614.1.
- 6-O-phosphonato-beta-D-fructofuranose + Phosphate → H2O + Acetylphosphate + D-Erythrose4-phosphate in the cytosol. D-fructose-6-phosphate D-erythrose-4-phosphate-lyase (adding phosphate, acetyl-phosphate-forming) (EC 4.1.2.22), no gene assigned.

Genes: SEH93185.1, SEH86614.1